Metabolic pathways - Pteropus vampyrus (large flying fox) (part 4 of 14)
KEGG pathway pvp01100
Organism: Pteropus vampyrus (large flying fox) (Eukaryotes > Animals > Mammals > Chiroptera)
Derived from the reference map by orthology, which does not show that the pathway is active here.

Tryptophan metabolism, tryptophan => kynurenine => 2-aminomuconate (module M00038, complete in this genome)
Step 6: 2-Amino-3-carboxymuconate semialdehyde <=> 2-Aminomuconate semialdehyde. 2-Amino-3-carboxymuconate semialdehyde <=> 2-Aminomuconate semialdehyde + CO2 (R04323, EC 4.1.1.45). Catalysed by aminocarboxymuconate-semialdehyde decarboxylase: ACMSD (105288350).
Step 7: 2-Aminomuconate semialdehyde <=> 2-Aminomuconate. 2-Aminomuconate semialdehyde + NAD+ + H2O <=> 2-Aminomuconate + H+ + NADH (R03889, EC 1.2.1.32). Catalysed by aminomuconate-semialdehyde dehydrogenase: ALDH8A1 (105289525).

C5 isoprenoid biosynthesis, mevalonate pathway (module M00095, complete in this genome)
Step 1: Acetyl-CoA <=> Acetoacetyl-CoA. Reaction R00238 (ACAT1, ACAT2, ACAA2, HADHB, ACAA1), as in step 28 of module M00087.
Step 2: Acetoacetyl-CoA + Acetyl-CoA <=> (S)-3-Hydroxy-3-methylglutaryl-CoA. (S)-3-Hydroxy-3-methylglutaryl-CoA + CoA <=> Acetyl-CoA + H2O + Acetoacetyl-CoA (R01978, EC 2.3.3.10). Catalysed by hydroxymethylglutaryl-CoA synthase: HMGCS1 (105301279).
Step 3: (S)-3-Hydroxy-3-methylglutaryl-CoA <=> (R)-Mevalonate. (R)-Mevalonate + CoA + 2 NADP+ <=> (S)-3-Hydroxy-3-methylglutaryl-CoA + 2 NADPH + 2 H+ (R02082, EC 1.1.1.34). Catalysed by hydroxymethylglutaryl-CoA reductase (NADPH): HMGCR (105302180).
Step 4: (R)-Mevalonate <=> (R)-5-Phosphomevalonate. ATP + (R)-Mevalonate <=> ADP + (R)-5-Phosphomevalonate (R02245, EC 2.7.1.36). Catalysed by mevalonate kinase: MVK (105303946).
Step 5: (R)-5-Phosphomevalonate <=> (R)-5-Diphosphomevalonate. ATP + (R)-5-Phosphomevalonate <=> ADP + (R)-5-Diphosphomevalonate (R03245, EC 2.7.4.2). Catalysed by phosphomevalonate kinase: PMVK (105296382).
Step 6: (R)-5-Diphosphomevalonate <=> Isopentenyl diphosphate. ATP + (R)-5-Diphosphomevalonate <=> ADP + Orthophosphate + Isopentenyl diphosphate + CO2 (R01121, EC 4.1.1.33). Catalysed by diphosphomevalonate decarboxylase: MVD (105299918).
Step 7: Isopentenyl diphosphate <=> Dimethylallyl diphosphate (R01123, EC 5.3.3.2). Catalysed by isopentenyl-diphosphate Delta-isomerase: 105306031, 105311588.

Steroid hormone biosynthesis, cholesterol => pregnenolone => progesterone (module M00107, complete in this genome)
Step 1: Cholesterol <=> 20alpha-Hydroxycholesterol. Cholesterol + Oxygen + 2 H+ + 2 Reduced adrenal ferredoxin <=> 20alpha-Hydroxycholesterol + H2O + 2 Oxidized adrenal ferredoxin (R01454, EC 1.14.15.6). Catalysed by cholesterol monooxygenase (side-chain-cleaving): 105306828.
Step 2: 20alpha-Hydroxycholesterol <=> 20alpha,22beta-Dihydroxycholesterol. 20alpha-Hydroxycholesterol + Oxygen + 2 Reduced adrenal ferredoxin + 2 H+ <=> 20alpha,22beta-Dihydroxycholesterol + H2O + 2 Oxidized adrenal ferredoxin (R04854, EC 1.14.15.6). Catalysed by cholesterol monooxygenase (side-chain-cleaving): 105306828.
Step 3: From the substrate of step 1: Cholesterol <=> 22(R)-Hydroxycholesterol. Cholesterol + Oxygen + 2 Reduced adrenal ferredoxin + 2 H+ <=> 22(R)-Hydroxycholesterol + H2O + 2 Oxidized adrenal ferredoxin (R02723, EC 1.14.15.6). Catalysed by cholesterol monooxygenase (side-chain-cleaving): 105306828.
Step 4: 22(R)-Hydroxycholesterol <=> 20alpha,22beta-Dihydroxycholesterol. 22(R)-Hydroxycholesterol + Oxygen + 2 Reduced adrenal ferredoxin + 2 H+ <=> 20alpha,22beta-Dihydroxycholesterol + H2O + 2 Oxidized adrenal ferredoxin (R04855, EC 1.14.15.6). Catalysed by cholesterol monooxygenase (side-chain-cleaving): 105306828.
Step 5: 20alpha,22beta-Dihydroxycholesterol <=> Pregnenolone. 20alpha,22beta-Dihydroxycholesterol + Oxygen + 2 Reduced adrenal ferredoxin + 2 H+ <=> 4-Methylpentanal + Pregnenolone + 2 H2O + 2 Oxidized adrenal ferredoxin (R03933, EC 1.14.15.6). Catalysed by cholesterol monooxygenase (side-chain-cleaving): 105306828.
Step 6: Pregnenolone <=> Progesterone. Pregnenolone + NAD+ <=> Progesterone + NADH + H+ (R02216, EC 1.1.1.145, 5.3.3.1). Catalysed by 3beta-hydroxy-Delta5-steroid dehydrogenase / steroid Delta-isomerase: 105296358.

C19/C18-Steroid hormone biosynthesis, pregnenolone => androstenedione => estrone (module M00110, complete in this genome)
Step 1: Pregnenolone <=> 17alpha-Hydroxypregnenolone. Reaction R03783 (105309652), as in step 1 of module M00977.
Step 2: 17alpha-Hydroxypregnenolone <=> Dehydroepiandrosterone. 17alpha-Hydroxypregnenolone + [Reduced NADPH---hemoprotein reductase] + Oxygen <=> Dehydroepiandrosterone + Acetate + [Oxidized NADPH---hemoprotein reductase] + H2O (R08517, EC 1.14.14.32). Catalysed by steroid 17alpha-monooxygenase / 17alpha-hydroxyprogesterone deacetylase: 105309652.
Step 3: Dehydroepiandrosterone <=> Androstenedione. Dehydroepiandrosterone + NAD+ <=> Androstenedione + NADH + H+ (R01837, EC 1.1.1.145, 5.3.3.1). Catalysed by 3beta-hydroxy-Delta5-steroid dehydrogenase / steroid Delta-isomerase: 105296358.
Step 4: Androstenedione <=> 19-Hydroxyandrost-4-ene-3,17-dione. Androstenedione + [Reduced NADPH---hemoprotein reductase] + Oxygen <=> 19-Hydroxyandrost-4-ene-3,17-dione + [Oxidized NADPH---hemoprotein reductase] + H2O (R01840, EC 1.14.14.14). Catalysed by aromatase: 105288748.
Step 5: 19-Hydroxyandrost-4-ene-3,17-dione <=> 19-Oxoandrost-4-ene-3,17-dione. 19-Hydroxyandrost-4-ene-3,17-dione + [Reduced NADPH---hemoprotein reductase] + Oxygen <=> 19-Oxoandrost-4-ene-3,17-dione + [Oxidized NADPH---hemoprotein reductase] + 2 H2O (R04759, EC 1.14.14.14). Catalysed by aromatase: 105288748.
Step 6: 19-Oxoandrost-4-ene-3,17-dione <=> Estrone. 19-Oxoandrost-4-ene-3,17-dione + Oxygen + [Reduced NADPH---hemoprotein reductase] <=> Estrone + Formate + [Oxidized NADPH---hemoprotein reductase] + H2O (R02351, EC 1.14.14.14). Catalysed by aromatase: 105288748.

Pyrimidine degradation, uracil => beta-alanine, thymine => 3-aminoisobutanoate (module M00046, complete in this genome)
Step 1: Uracil <=> 5,6-Dihydrouracil. 5,6-Dihydrouracil + NADP+ <=> Uracil + NADPH + H+ (R00978, EC 1.3.1.2). Catalysed by dihydropyrimidine dehydrogenase (NADP+): DPYD (105305987).
Step 2: 5,6-Dihydrouracil <=> 3-Ureidopropionate. 5,6-Dihydrouracil + H2O <=> 3-Ureidopropionate (R02269, EC 3.5.2.2). Catalysed by dihydropyrimidinase: DPYS (105300890).
Step 3: 3-Ureidopropionate <=> beta-Alanine. 3-Ureidopropionate + H2O <=> beta-Alanine + CO2 + Ammonia (R00905, EC 3.5.1.6). Catalysed by beta-ureidopropionase: UPB1 (105289422).
Step 4: New starting compound: Thymine <=> (R)-5,6-Dihydrothymine. (R)-5,6-Dihydrothymine + NADP+ <=> Thymine + NADPH + H+ (R01415, EC 1.3.1.2). Catalysed by dihydropyrimidine dehydrogenase (NADP+): DPYD.
Step 5: (R)-5,6-Dihydrothymine <=> (R)-3-Ureidoisobutyrate. (R)-5,6-Dihydrothymine + H2O <=> (R)-3-Ureidoisobutyrate (R03055, EC 3.5.2.2). Catalysed by dihydropyrimidinase: DPYS.
Step 6: (R)-3-Ureidoisobutyrate <=> (R)-3-Amino-2-methylpropanoate. (R)-3-Ureidoisobutyrate + H2O <=> (R)-3-Amino-2-methylpropanoate + CO2 + Ammonia (R04666, EC 3.5.1.6). Catalysed by beta-ureidopropionase: UPB1.

Tyrosine degradation, tyrosine => homogentisate (module M00044, complete in this genome)
Step 1: L-Tyrosine <=> 3-(4-Hydroxyphenyl)pyruvate. L-Tyrosine + 2-Oxoglutarate <=> 3-(4-Hydroxyphenyl)pyruvate + L-Glutamate (R00734, EC 2.6.1.1, 2.6.1.5). Catalysed by tyrosine aminotransferase: TAT; aspartate aminotransferase, cytoplasmic: GOT1L1 (105300920), GOT1 (105304607); aspartate aminotransferase, mitochondrial: GOT2 (105289853). Alternatively: L-Tyrosine + H2O + Oxygen <=> 3-(4-Hydroxyphenyl)pyruvate + Ammonia + Hydrogen peroxide (R00729, EC 1.4.3.2). Catalysed by L-amino-acid oxidase: IL4I1 (105301784), 105304057.
Step 2: 3-(4-Hydroxyphenyl)pyruvate <=> Homogentisate. 3-(4-Hydroxyphenyl)pyruvate + Oxygen <=> Homogentisate + CO2 (R02521, EC 1.13.11.27). Catalysed by 4-hydroxyphenylpyruvate dioxygenase: HPD (105289194).
Step 3: Homogentisate <=> 4-Maleylacetoacetate. Homogentisate + Oxygen <=> 4-Maleylacetoacetate (R02519, EC 1.13.11.5). Catalysed by homogentisate 1,2-dioxygenase: HGD (105300783).
Step 4: 4-Maleylacetoacetate <=> 4-Fumarylacetoacetate (R03181, EC 5.2.1.2). Catalysed by maleylacetoacetate isomerase: GSTZ1 (105290091).
Step 5: 4-Fumarylacetoacetate <=> Acetoacetate + Fumarate. Acetoacetate + Fumarate <=> 4-Fumarylacetoacetate + H2O (R01364, EC 3.7.1.2). Catalysed by fumarylacetoacetase: FAH (105301645).

Tetrahydrobiopterin biosynthesis, GTP => BH4 (module M00842, complete in this genome)
Step 1: GTP <=> Formamidopyrimidine nucleoside triphosphate. GTP + H2O <=> Formamidopyrimidine nucleoside triphosphate (R00428, EC 3.5.4.16). Catalysed by GTP cyclohydrolase IA: GCH1 (105310170).
Step 2: Formamidopyrimidine nucleoside triphosphate <=> 2,5-Diaminopyrimidine nucleoside triphosphate. Formamidopyrimidine nucleoside triphosphate + H2O <=> 2,5-Diaminopyrimidine nucleoside triphosphate + Formate (R05046, EC 3.5.4.16). Catalysed by GTP cyclohydrolase IA: GCH1.
Step 3: 2,5-Diaminopyrimidine nucleoside triphosphate <=> 2,5-Diamino-6-(5'-triphosphoryl-3',4'-trihydroxy-2'-oxopentyl)-amino-4-oxopyrimidine (R05048, EC 3.5.4.16). Catalysed by GTP cyclohydrolase IA: GCH1.
Step 4: 2,5-Diamino-6-(5'-triphosphoryl-3',4'-trihydroxy-2'-oxopentyl)-amino-4-oxopyrimidine <=> 7,8-Dihydroneopterin 3'-triphosphate. 7,8-Dihydroneopterin 3'-triphosphate + H2O <=> 2,5-Diamino-6-(5'-triphosphoryl-3',4'-trihydroxy-2'-oxopentyl)-amino-4-oxopyrimidine (R04639, EC 3.5.4.16). Catalysed by GTP cyclohydrolase IA: GCH1.
Step 5: 7,8-Dihydroneopterin 3'-triphosphate <=> 6-Pyruvoyltetrahydropterin. 7,8-Dihydroneopterin 3'-triphosphate <=> 6-Pyruvoyltetrahydropterin + Triphosphate (R04286, EC 4.2.3.12). Catalysed by 6-pyruvoyltetrahydropterin/6-carboxytetrahydropterin synthase: PTS (105295628).
Step 6: 6-Pyruvoyltetrahydropterin <=> Tetrahydrobiopterin. Tetrahydrobiopterin + 2 NADP+ <=> 6-Pyruvoyltetrahydropterin + 2 NADPH + 2 H+ (R08208, EC 1.1.1.153). Catalysed by sepiapterin reductase: SPR (105290764).

Pyrimidine deoxyribonucleotide biosynthesis, UDP => dTTP (module M00938, complete in this genome)
Step 1: UDP <=> dUDP. Reaction R02018 (RRM1, RRM2, RRM2B), as in step 7 of module M00053.
Step 2: dUDP <=> dUTP. Reaction R02331 (105295427, NME7, 105302355, NME4, NME3, AK9), as in step 8 of module M00053.
Step 3: dUTP <=> dUMP. dUTP + H2O <=> dUMP + Diphosphate (R02100, EC 3.6.1.23). Catalysed by dUTP diphosphatase: DUT (105288730).
Step 4: dUMP <=> dTMP. dUMP + 5,10-Methylenetetrahydrofolate <=> Dihydrofolate + dTMP (R02101, EC 2.1.1.45). Catalysed by thymidylate synthase: TYMS (105292290).
Step 5: dTMP <=> dTDP. ATP + dTMP <=> ADP + dTDP (R02094, EC 2.7.4.9). Catalysed by dTMP kinase: DTYMK (105302961).
Step 6: dTDP <=> dTTP. ATP + dTDP <=> ADP + dTTP (R02093, EC 2.7.4.6). Catalysed by nucleoside-diphosphate kinase: 105295427, NME7, 105302355, NME4, NME3; adenylate/nucleoside-diphosphate kinase: AK9.

CMP-Neu5Ac/Neu5Gc biosynthesis, animals, UDP-GlcNAc => CMP-Neu5Ac => CMP-Neu5Gc (module M00955, complete in this genome)
Step 1: UDP-N-acetyl-alpha-D-glucosamine <=> N-Acetyl-D-mannosamine. UDP-N-acetyl-alpha-D-glucosamine + H2O <=> N-Acetyl-D-mannosamine + UDP (R00414, EC 3.2.1.183). Catalysed by bifunctional UDP-N-acetylglucosamine 2-epimerase / N-acetylmannosamine kinase: GNE (105296274).
Step 2: N-Acetyl-D-mannosamine <=> N-Acetyl-D-mannosamine 6-phosphate. ATP + N-Acetyl-D-mannosamine <=> ADP + N-Acetyl-D-mannosamine 6-phosphate (R02705, EC 2.7.1.60). Catalysed by bifunctional UDP-N-acetylglucosamine 2-epimerase / N-acetylmannosamine kinase: GNE.
Step 3: N-Acetyl-D-mannosamine 6-phosphate <=> N-Acetylneuraminate 9-phosphate. N-Acetylneuraminate 9-phosphate + Orthophosphate <=> N-Acetyl-D-mannosamine 6-phosphate + Phosphoenolpyruvate + H2O (R04435, EC 2.5.1.56, 2.5.1.57). Catalysed by sialic acid synthase: NANS (105296243).
Step 4: N-Acetylneuraminate 9-phosphate <=> N-Acetylneuraminate. N-Acetylneuraminate 9-phosphate + H2O <=> N-Acetylneuraminate + Orthophosphate (R01805, EC 3.1.3.29). Catalysed by N-acylneuraminate-9-phosphatase: NANP (105305854).
Step 5: N-Acetylneuraminate <=> CMP-N-acetylneuraminate. CTP + N-Acetylneuraminate <=> Diphosphate + CMP-N-acetylneuraminate (R01117, EC 2.7.7.43). Catalysed by N-acylneuraminate/3-deoxy-D-glycero-D-galacto-nononate cytidylyltransferase: CMAS (105306531).
Step 6: CMP-N-acetylneuraminate <=> CMP-N-glycoloylneuraminate. CMP-N-acetylneuraminate + 2 Ferrocytochrome b5 + Oxygen + 2 H+ <=> CMP-N-glycoloylneuraminate + 2 Ferricytochrome b5 + H2O (R01115, EC 1.14.18.2). Catalysed by CMP-N-acetylneuraminate monooxygenase: 105306888.

C19-Steroid hormone biosynthesis, pregnenolone => testosterone => dihydrotestosterone (module M00976, complete in this genome)
Step 1: Pregnenolone <=> 17alpha-Hydroxypregnenolone. Reaction R03783 (105309652), as in step 1 of module M00977.
Step 2: 17alpha-Hydroxypregnenolone <=> Dehydroepiandrosterone. Reaction R08517 (105309652), as in step 2 of module M00110.
Step 3: Dehydroepiandrosterone <=> Androstenedione. Reaction R01837 (105296358), as in step 3 of module M00110.
Step 4: Androstenedione <=> Testosterone. Testosterone + NAD+ <=> Androstenedione + NADH + H+ (R01836, EC 1.1.1.239, 1.1.1.51). Catalysed by aldo-keto reductase family 1 member C3: 105299187; 17beta-estradiol 17-dehydrogenase / 3alpha(17beta)-hydroxysteroid dehydrogenase (NAD+): HSD17B2 (105289833); 17beta-estradiol 17-dehydrogenase / all-trans-retinol dehydrogenase (NAD+) / 3alpha(17beta)-hydroxysteroid dehydrogenase (NAD+): 105302561; 17beta-estradiol 17-dehydrogenase / 3alpha(17beta)-hydroxysteroid dehydrogenase (NAD+) / 3-oxoacyl-[acyl-carrier protein] reductase alpha subunit: HSD17B8 (105300978). Alternatively: Testosterone + NADP+ <=> Androstenedione + NADPH + H+ (R01838, EC 1.1.1.51, 1.1.1.64). Catalysed by aldo-keto reductase family 1 member C3: 105299187; testosterone 17beta-dehydrogenase (NADP+): HSD17B3.
Step 5: Testosterone <=> Dihydrotestosterone. Dihydrotestosterone + NADP+ <=> Testosterone + NADPH + H+ (R02497, EC 1.3.1.22). Catalysed by 3-oxo-5-alpha-steroid 4-dehydrogenase 1: SRD5A1; 3-oxo-5-alpha-steroid 4-dehydrogenase 2: SRD5A2 (105299142); 3-oxo-5-alpha-steroid 4-dehydrogenase 3 / polyprenol reductase: SRD5A3 (105293769).

C21-Steroid hormone biosynthesis, progesterone => cortisol/cortisone (module M00109, complete in this genome)
Step 1: Progesterone <=> 17alpha-Hydroxyprogesterone. Progesterone + [Reduced NADPH---hemoprotein reductase] + Oxygen <=> 17alpha-Hydroxyprogesterone + [Oxidized NADPH---hemoprotein reductase] + H2O (R02211, EC 1.14.14.19). Catalysed by steroid 17alpha-monooxygenase / 17alpha-hydroxyprogesterone deacetylase: 105309652.
Step 2: 17alpha-Hydroxyprogesterone <=> 11-Deoxycortisol. 17alpha-Hydroxyprogesterone + [Reduced NADPH---hemoprotein reductase] + Oxygen <=> 11-Deoxycortisol + [Oxidized NADPH---hemoprotein reductase] + H2O (R03326, EC 1.14.14.16). Catalysed by steroid 21-monooxygenase: 105305287.
Step 3: 11-Deoxycortisol <=> Cortisol. 11-Deoxycortisol + 2 Reduced ferredoxin + Oxygen + 2 H+ <=> Cortisol + 2 Oxidized ferredoxin + H2O (R02843, EC 1.14.15.4). Catalysed by steroid 11beta-monooxygenase: 105302023, 105310134.
Step 4: Cortisol <=> Cortisone. Cortisol + NAD+ <=> Cortisone + NADH + H+ (R02834, EC 1.1.1.-). Catalysed by corticosteroid 11-beta-dehydrogenase isozyme 2: HSD11B2 (105305718). Alternatively: Cortisol + NADP+ <=> Cortisone + NADPH + H+ (R02836, EC 1.1.1.146). Catalysed by corticosteroid 11-beta-dehydrogenase isozyme 1: HSD11B1 (105300302), HSD11B1L (105301066).

Urea cycle (module M00029, complete in this genome)
Step 1: Ammonia <=> Carbamoyl phosphate. 2 ATP + Ammonia + CO2 + H2O <=> 2 ADP + Orthophosphate + Carbamoyl phosphate (R00149, EC 6.3.4.16). Catalysed by carbamoyl-phosphate synthase (ammonia): CPS1 (105291095).
Step 2: Carbamoyl phosphate + L-Ornithine <=> L-Citrulline. Carbamoyl phosphate + L-Ornithine <=> Orthophosphate + L-Citrulline (R01398, EC 2.1.3.3). Catalysed by ornithine carbamoyltransferase: OTC (105308489).
Step 3: L-Citrulline + L-Aspartate <=> N-(L-Arginino)succinate. ATP + L-Citrulline + L-Aspartate <=> AMP + Diphosphate + N-(L-Arginino)succinate (R01954, EC 6.3.4.5). Catalysed by argininosuccinate synthase: ASS1 (105298671).
Step 4: N-(L-Arginino)succinate <=> L-Arginine + Fumarate. N-(L-Arginino)succinate <=> Fumarate + L-Arginine (R01086, EC 4.3.2.1). Catalysed by argininosuccinate lyase: 105296747, 105311409.
Step 5: L-Arginine <=> L-Ornithine + Urea. L-Arginine + H2O <=> L-Ornithine + Urea (R00551, EC 3.5.3.1). Catalysed by arginase: ARG1 (105291132), ARG2 (105308144).

Guanine ribonucleotide biosynthesis, IMP => GDP,GTP (module M00050, complete in this genome)
Step 1: IMP <=> Xanthosine 5'-phosphate. IMP + NAD+ + H2O <=> Xanthosine 5'-phosphate + NADH + H+ (R01130, EC 1.1.1.205). Catalysed by IMP dehydrogenase: IMPDH1 (105290179), IMPDH2 (105302373).
Step 2: Xanthosine 5'-phosphate <=> GMP. ATP + Xanthosine 5'-phosphate + Ammonia <=> AMP + Diphosphate + GMP (R01230, EC 6.3.5.2). Catalysed by GMP synthase (glutamine-hydrolysing): GMPS (105304924). Alternatively: ATP + Xanthosine 5'-phosphate + L-Glutamine + H2O <=> AMP + Diphosphate + GMP + L-Glutamate (R01231, EC 6.3.5.2). Catalysed by GMP synthase (glutamine-hydrolysing): GMPS.
Step 3: GMP <=> GDP. ATP + GMP <=> ADP + GDP (R00332, EC 2.7.4.8). Catalysed by guanylate kinase: GUK1 (105299953).
Step 4: GDP <=> GTP. ATP + GDP <=> ADP + GTP (R00330, EC 2.7.4.6). Catalysed by nucleoside-diphosphate kinase: 105295427, NME7, 105302355, NME4, NME3; adenylate/nucleoside-diphosphate kinase: AK9.

Pyrimidine ribonucleotide biosynthesis, UMP => UDP/UTP,CDP/CTP (module M00052, complete in this genome)
Step 1: UMP <=> UDP. ATP + UMP <=> ADP + UDP (R00158, EC 2.7.4.14). Catalysed by UMP-CMP kinase: CMPK1 (105297160); UMP-CMP kinase 2, mitochondrial: CMPK2 (105306180).
Step 2: UDP <=> UTP. ATP + UDP <=> ADP + UTP (R00156, EC 2.7.4.6). Catalysed by nucleoside-diphosphate kinase: 105295427, NME7, 105302355, NME4, NME3; adenylate/nucleoside-diphosphate kinase: AK9.
Step 3: UTP <=> CTP. ATP + UTP + Ammonia <=> ADP + Orthophosphate + CTP (R00571, EC 6.3.4.2). Catalysed by CTP synthase: CTPS2 (105294010), CTPS1 (105304040). Alternatively: ATP + UTP + L-Glutamine + H2O <=> ADP + Orthophosphate + CTP + L-Glutamate (R00573, EC 6.3.4.2). Catalysed by CTP synthase: CTPS2, CTPS1.
Step 4: CTP <=> CDP. ATP + CDP <=> ADP + CTP (R00570, EC 2.7.4.6). Catalysed by nucleoside-diphosphate kinase: 105295427, NME7, 105302355, NME4, NME3; adenylate/nucleoside-diphosphate kinase: AK9.

C1-unit interconversion, eukaryotes (module M00141, complete in this genome)
Step 1: Tetrahydrofolate <=> 5,10-Methylenetetrahydrofolate. 5,10-Methylenetetrahydrofolate + Glycine + H2O <=> Tetrahydrofolate + L-Serine (R00945, EC 2.1.2.1). Catalysed by glycine hydroxymethyltransferase: SHMT1 (105291319), SHMT2 (105302550).
Step 2: 5,10-Methylenetetrahydrofolate <=> 5,10-Methenyltetrahydrofolate. 5,10-Methylenetetrahydrofolate + NADP+ <=> 5,10-Methenyltetrahydrofolate + NADPH (R01220, EC 1.5.1.5). Catalysed by methylenetetrahydrofolate dehydrogenase (NADP+) / methenyltetrahydrofolate cyclohydrolase / formyltetrahydrofolate synthetase: MTHFD1 (105308494). Alternatively: 5,10-Methylenetetrahydrofolate + NAD+ <=> 5,10-Methenyltetrahydrofolate + NADH (R01218, EC 1.5.1.15). Catalysed by methylenetetrahydrofolate dehydrogenase(NAD+) / 5,10-methenyltetrahydrofolate cyclohydrolase: MTHFD2 (105290775), MTHFD2L (105292343).
Step 3: 5,10-Methenyltetrahydrofolate <=> 10-Formyltetrahydrofolate. 5,10-Methenyltetrahydrofolate + H2O <=> 10-Formyltetrahydrofolate + H+ (R01655, EC 3.5.4.9). Catalysed by methylenetetrahydrofolate dehydrogenase (NADP+) / methenyltetrahydrofolate cyclohydrolase / formyltetrahydrofolate synthetase: MTHFD1; methylenetetrahydrofolate dehydrogenase(NAD+) / 5,10-methenyltetrahydrofolate cyclohydrolase: MTHFD2, MTHFD2L.
Step 4: 10-Formyltetrahydrofolate <=> Tetrahydrofolate. Tetrahydrofolate + Formate + ATP <=> ADP + Orthophosphate + 10-Formyltetrahydrofolate (R00943, EC 6.3.4.3). Catalysed by methylenetetrahydrofolate dehydrogenase (NADP+) / methenyltetrahydrofolate cyclohydrolase / formyltetrahydrofolate synthetase: MTHFD1; monofunctional C1-tetrahydrofolate synthase, mitochondrial: MTHFD1L (105293847).

Catecholamine biosynthesis, tyrosine => dopamine => noradrenaline => adrenaline (module M00042, complete in this genome)
Step 1: L-Tyrosine <=> 3,4-Dihydroxy-L-phenylalanine. L-Tyrosine + Oxygen <=> 3,4-Dihydroxy-L-phenylalanine + H2O (R00731, EC 1.14.18.1). Catalysed by tyrosinase: TYR (105294192). Alternatively: Tetrahydrobiopterin + L-Tyrosine + Oxygen <=> 3,4-Dihydroxy-L-phenylalanine + Dihydrobiopterin + H2O (R01815, EC 1.14.16.2). Catalysed by tyrosine 3-monooxygenase: TH (105299526).
Step 2: 3,4-Dihydroxy-L-phenylalanine <=> Dopamine. 3,4-Dihydroxy-L-phenylalanine <=> Dopamine + CO2 (R02080, EC 4.1.1.28). Catalysed by aromatic-L-amino-acid/L-tryptophan decarboxylase: DDC (105303559).
Step 3: Dopamine <=> L-Noradrenaline. Dopamine + 2 Ascorbate + Oxygen <=> L-Noradrenaline + 2 Monodehydroascorbate + H2O (R02535, EC 1.14.17.1). Catalysed by dopamine beta-monooxygenase: DBH (105308213).
Step 4: L-Noradrenaline <=> L-Adrenaline. S-Adenosyl-L-methionine + L-Noradrenaline <=> S-Adenosyl-L-homocysteine + L-Adrenaline (R02533, EC 2.1.1.28). Catalysed by phenylethanolamine N-methyltransferase: PNMT (105307496).

Coenzyme A biosynthesis, pantothenate => CoA (module M00120, complete in this genome)
Step 1: Pantothenate <=> D-4'-Phosphopantothenate. ATP + Pantothenate <=> ADP + D-4'-Phosphopantothenate (R03018, EC 2.7.1.33). Catalysed by type II pantothenate kinase: PANK3 (105289882), PANK1 (105293096).
Step 2: D-4'-Phosphopantothenate <=> (R)-4'-Phosphopantothenoyl-L-cysteine. ATP + D-4'-Phosphopantothenate + L-Cysteine <=> AMP + Diphosphate + (R)-4'-Phosphopantothenoyl-L-cysteine (R04230, EC 6.3.2.51). Catalysed by phosphopantothenate---cysteine ligase (ATP): PPCS (105304027).
Step 3: (R)-4'-Phosphopantothenoyl-L-cysteine <=> Pantetheine 4'-phosphate. (R)-4'-Phosphopantothenoyl-L-cysteine <=> Pantetheine 4'-phosphate + CO2 (R03269, EC 4.1.1.36). Catalysed by phosphopantothenoylcysteine decarboxylase: PPCDC (105306848).
Step 4: Pantetheine 4'-phosphate <=> Dephospho-CoA. ATP + Pantetheine 4'-phosphate <=> Diphosphate + Dephospho-CoA (R03035, EC 2.7.7.3). Catalysed by phosphopantetheine adenylyltransferase / dephospho-CoA kinase: COASY (105306287).
Step 5: Dephospho-CoA <=> CoA. ATP + Dephospho-CoA <=> ADP + CoA (R00130, EC 2.7.1.24). Catalysed by phosphopantetheine adenylyltransferase / dephospho-CoA kinase: COASY.

Sphingosine biosynthesis (module M00099, complete in this genome)
Step 1: Palmitoyl-CoA <=> 3-Dehydrosphinganine. Palmitoyl-CoA + L-Serine <=> 3-Dehydrosphinganine + CoA + CO2 (R01281, EC 2.3.1.50). Catalysed by serine palmitoyltransferase: SPTLC2 (105290098), SPTLC3 (105298846), SPTLC1 (105306940).
Step 2: 3-Dehydrosphinganine <=> Sphinganine. Sphinganine + NADP+ <=> 3-Dehydrosphinganine + NADPH + H+ (R02978, EC 1.1.1.102). Catalysed by 3-dehydrosphinganine reductase: KDSR (105292751).
Step 3: Sphinganine <=> Dihydroceramide. Acyl-CoA + Sphinganine <=> CoA + Dihydroceramide (R06517, EC 2.3.1.291, 2.3.1.297, 2.3.1.298, 2.3.1.299). Catalysed by sphingoid base N-stearoyltransferase: CERS1 (105296670); sphingoid base N-palmitoyltransferase: CERS6 (105290776), CERS5 (105297590); very-long-chain ceramide synthase: CERS2 (105303823), CERS4 (105307708); very-long-chain ceramide synthase / ultra-long-chain ceramide synthase: CERS3 (105290275).
Step 4: Dihydroceramide <=> N-Acylsphingosine. Dihydroceramide + 2 Ferrocytochrome b5 + Oxygen + 2 H+ <=> N-Acylsphingosine + 2 Ferricytochrome b5 + 2 H2O (R06519, EC 1.14.19.17). Catalysed by sphingolipid 4-desaturase/C4-monooxygenase: DEGS1 (105292590), DEGS2 (105302285).
Step 5: N-Acylsphingosine <=> Sphingosine. N-Acylsphingosine + H2O <=> Fatty acid + Sphingosine (R01494, EC 3.5.1.23). Catalysed by alkaline ceramidase: ACER2 (105295597), ACER1 (105301075); acid ceramidase: ASAH1 (105295539); neutral ceramidase: ASAH2 (105293143).

N-glycan precursor trimming (module M00073, complete in this genome)
Step 1: (Glc)3 (GlcNAc)2 (Man)9 (Asn)1 <=> (Glc)2 (GlcNAc)2 (Man)9 (Asn)1. H2O + G00009 <=> beta-D-Glucose + G00171 (R05979, EC 3.2.1.106). Catalysed by mannosyl-oligosaccharide glucosidase: MOGS (105290731).
Step 2: (Glc)2 (GlcNAc)2 (Man)9 (Asn)1 <=> (Glc)1 (GlcNAc)2 (Man)9 (Asn)1. H2O + G00171 <=> D-Glucose + G00010 (R05980, EC 3.2.1.207). Catalysed by mannosyl-oligosaccharide alpha-1,3-glucosidase: GANAB (105297799).
Step 3: (Glc)1 (GlcNAc)2 (Man)9 (Asn)1 <=> (GlcNAc)2 (Man)9 (Asn)1. H2O + G00010 <=> D-Glucose + G00011 (R05981, EC 3.2.1.207). Catalysed by mannosyl-oligosaccharide alpha-1,3-glucosidase: GANAB.
Step 4: (GlcNAc)2 (Man)9 (Asn)1 <=> (GlcNAc)2 (Man)8 (Asn)1. H2O + G00011 <=> D-Mannose + G10694 (R06722, EC 3.2.1.209). Catalysed by endoplasmic reticulum Man9GlcNAc2 1,2-alpha-mannosidase: MAN1B1 (105298604).
Step 5: (GlcNAc)2 (Man)8 (Asn)1 <=> (GlcNAc)2 (Man)5 (Asn)1. G10694 + 3 H2O <=> G00012 + 3 D-Mannose (R12479, EC 3.2.1.113). Catalysed by mannosyl-oligosaccharide alpha-1,2-mannosidase: MAN1C1 (105290474), MAN1A1 (105291166), MAN1A2 (105296418).

Keratan sulfate degradation (module M00079, complete in this genome)
Step 1: Keratan sulfate <=> (Gal)2 (GlcNAc)2 (S)3. Reaction R07805. No gene is listed for this step.
Step 2: (Gal)2 (GlcNAc)2 (S)3 <=> (Gal)2 (GlcNAc)2 (S)2. G01945 + H2O <=> G01977 + Sulfate (R07806, EC 3.1.6.4). Catalysed by N-acetylgalactosamine-6-sulfatase: GALNS (105299912).
Step 3: (Gal)2 (GlcNAc)2 (S)2 <=> (Gal)1 (GlcNAc)2 (S)2. G01977 + H2O <=> G13073 + D-Galactose (R07807, EC 3.2.1.23). Catalysed by beta-galactosidase: GLB1 (105288692).
Step 4: (Gal)1 (GlcNAc)2 (S)2 <=> (Gal)1 (GlcNAc)2 (S)1. G13073 + H2O <=> G13074 + Sulfate (R07808, EC 3.1.6.14). Catalysed by N-acetylglucosamine-6-sulfatase: GNS.
Step 5: (Gal)1 (GlcNAc)2 (S)1 <=> (Gal)1 (GlcNAc)1 (S)1. G13074 + H2O <=> G01391 + N-Acetyl-D-glucosamine (R07809, EC 3.2.1.52). Catalysed by hexosaminidase: HEXB (105300555), HEXA (105302516).
- Alternative to steps 4-5: (Gal)1 (GlcNAc)2 (S)2 <=> (Gal)1 (GlcNAc)1 (S)1. G13073 + H2O <=> G01391 + N-Acetyl-D-glucosamine 6-sulfate (R07810, EC 3.2.1.52). Catalysed by hexosaminidase: HEXB, HEXA.

Guanine ribonucleotide degradation, GMP => Urate (module M00959, complete in this genome)
Step 1: GMP <=> Guanosine. GMP + H2O <=> Guanosine + Orthophosphate (R01227, EC 3.1.3.5). Catalysed by 5'-nucleotidase: 105289824, NT5M, 105294543, 105309667, NT5C1A; 5'-nucleotidase: NT5E.
Step 2: Guanosine <=> Guanine. Guanosine + Orthophosphate <=> Guanine + alpha-D-Ribose 1-phosphate (R02147, EC 2.4.2.1). Catalysed by purine-nucleoside phosphorylase: PNP; purine-nucleoside/S-methyl-5'-thioadenosine phosphorylase / adenosine deaminase: LACC1.
Step 3: Guanine <=> Xanthine. Guanine + H2O <=> Xanthine + Ammonia (R01676, EC 3.5.4.3). Catalysed by guanine deaminase: GDA (105299485).
Step 4: Xanthine <=> Urate. Reaction R02103 (XDH), as in step 7 of module M00958. Alternatively: Reaction R02107 (XDH), as in step 7 of module M00958.

Thyroid hormone biosynthesis, tyrosine => triiodothyronine/thyroxine (module M00043, complete in this genome)
Step 1: L-Tyrosine <=> 3-Iodo-L-tyrosine. Hydroiodic acid + 3-Iodo-L-tyrosine <=> Iodine + L-Tyrosine (R03539, EC 1.11.1.8). Catalysed by thyroid peroxidase: TPO (105306937).
Step 2: 3-Iodo-L-tyrosine <=> 3,5-Diiodo-L-tyrosine. Hydroiodic acid + 3,5-Diiodo-L-tyrosine <=> 3-Iodo-L-tyrosine + Iodine (R03973, EC 1.11.1.8). Catalysed by thyroid peroxidase: TPO.
Step 3: 3,5-Diiodo-L-tyrosine <=> Triiodothyronine. 3-Iodo-L-tyrosine + 3,5-Diiodo-L-tyrosine + Hydrogen peroxide <=> Triiodothyronine + Dehydroalanine + 2 H2O (R03953, EC 1.11.1.8). Catalysed by thyroid peroxidase: TPO.
Step 4: From the product of step 2: 3,5-Diiodo-L-tyrosine <=> Thyroxine. 2 3,5-Diiodo-L-tyrosine + Hydrogen peroxide <=> Thyroxine + Dehydroalanine + 2 H2O (R03208, EC 1.11.1.8). Catalysed by thyroid peroxidase: TPO.

Methionine degradation (module M00035, complete in this genome)
Step 1: L-Methionine <=> S-Adenosyl-L-methionine. Reaction R00177 (MAT1A, MAT2B, MAT2A), as in step 1 of module M00034.
Step 2: S-Adenosyl-L-methionine <=> S-Adenosyl-L-homocysteine. S-Adenosyl-L-methionine + DNA cytosine <=> S-Adenosyl-L-homocysteine + 5-Methylcytosine in DNA (R04858, EC 2.1.1.37). Catalysed by DNA (cytosine-5)-methyltransferase 1: DNMT1 (105305586); DNA (cytosine-5)-methyltransferase 3: DNMT3A (105289809).
Step 3: S-Adenosyl-L-homocysteine <=> L-Homocysteine. S-Adenosyl-L-homocysteine + H2O <=> Adenosine + L-Homocysteine (R00192, EC 3.13.2.1). Catalysed by adenosylhomocysteinase: AHCYL2 (105290239), AHCYL1 (105297137), AHCY (105304288).
Step 4: L-Serine + L-Homocysteine <=> L-Cystathionine. L-Serine + L-Homocysteine <=> L-Cystathionine + H2O (R01290, EC 4.2.1.22). Catalysed by cystathionine beta-synthase: CBS (105305392).

Adenine ribonucleotide biosynthesis, IMP => ADP,ATP (module M00049, complete in this genome)
Step 1: IMP <=> N6-(1,2-Dicarboxyethyl)-AMP. GTP + IMP + L-Aspartate <=> GDP + Orthophosphate + N6-(1,2-Dicarboxyethyl)-AMP (R01135, EC 6.3.4.4). Catalysed by adenylosuccinate synthase: ADSS2 (105298713), ADSS1 (105303886).
Step 2: N6-(1,2-Dicarboxyethyl)-AMP <=> AMP. N6-(1,2-Dicarboxyethyl)-AMP <=> Fumarate + AMP (R01083, EC 4.3.2.2). Catalysed by adenylosuccinate lyase: ADSL.
Step 3: AMP => ADP. ATP + AMP <=> 2 ADP (R00127, EC 2.7.4.3). Catalysed by adenylate kinase: AK5 (105289045), AK2 (105290597), AK1 (105294833), AK4 (105298362), AK8 (105298675), AK7 (105298798), 111747536; adenylate kinase: AK6 (105300508); adenylate/nucleoside-diphosphate kinase: AK9. Alternatively: Nucleoside triphosphate + AMP <=> NDP + ADP (R00333, EC 2.7.4.10). Catalysed by nucleoside-triphosphate--adenylate kinase: AK3 (105303178).
Step 4: ADP <=> ATP. ATP + NDP <=> ADP + Nucleoside triphosphate (R00331, EC 2.7.4.6). Catalysed by nucleoside-diphosphate kinase: 105295427, NME7, 105302355, NME4, NME3; adenylate/nucleoside-diphosphate kinase: AK9.

Inositol phosphate metabolism, PI=> PIP2 => Ins(1,4,5)P3 => Ins(1,3,4,5)P4 (module M00130, complete in this genome)
Step 1: 1-Phosphatidyl-D-myo-inositol <=> 1-Phosphatidyl-1D-myo-inositol 4-phosphate. ATP + 1-Phosphatidyl-D-myo-inositol <=> ADP + 1-Phosphatidyl-1D-myo-inositol 4-phosphate (R03361, EC 2.7.1.67). Catalysed by phosphatidylinositol 4-kinase A: PI4KA (105289316); phosphatidylinositol 4-kinase type 2: PI4K2B (105295584), PI4K2A (105301382); phosphatidylinositol 4-kinase B: PI4KB (105303838).
